A KEGG organism pathway
Organism: Ehrlichia chaffeensis Arkansas (Prokaryotes > Bacteria > Alphaproteobacteria > Ehrlichia)
Derived from the reference map by orthology, which does not show that the pathway is active here.

[Genes]
* secA (ECH_1149): preprotein translocase, SecA subunit [K03070; EC 7.4.2.8]
* secB (ECH_0233): protein-export protein SecB [K03071]
* secD (ECH_1106): protein-export membrane protein SecD [K03072]
* ECH_0958: putative preprotein translocase, SecE subunit [K03073]
* secF (ECH_0095): protein-export membrane protein SecF [K03074]
* ECH_0172: preprotein translocase, SecG subunit [K03075]
* secY (ECH_0428): preprotein translocase, SecY subunit [K03076]
* lepB (ECH_0690): signal peptidase I [K03100; EC 3.4.21.89]
* lspA (ECH_1060): signal peptidase II [K03101; EC 3.4.23.36]
* ffh (ECH_0475): signal recognition particle protein [K03106; EC 3.6.5.4]
* ftsY (ECH_1111): signal recognition particle-docking protein FtsY [K03110]
* ECH_0772: hypothetical protein [K03116]
* ECH_0844: twin-arginine translocation protein, TatA [K03116]
* tatC (ECH_0560): Sec-independent protein translocase protein TatC [K03118]
* ECH_1008: preprotein translocase, YajC subunit [K03210]
* ECH_0782: inner-membrane protein, 60 kDa [K03217]

This pathway is Protein export - Ehrlichia chaffeensis Arkansas.
KEGG pathway ech03060
Class: Genetic Information Processing > Folding, sorting and degradation
